Citric acid cycle in Blautia nov ERR2221170
Subsystem of AGORA2 Blautia nov ERR2221170, a genome-scale metabolic model of Blautia nov ERR2221170, version 2.01. It holds 11 reactions and 9 genes.

1. Oxaloacetate synthase, reversible, EC 2.3.3.1, 2.3.3.3, 4.1.3.7
   Citrate + CoA + H+ <=> Acetyl-CoA + H2O + Oxaloacetate  (cytosol)
   Genes: ERR2221170.contigs.RAST.CDS.1071 or ERR2221170.contigs.RAST.CDS.2786
   MetaNetX MNXR1298

2. Malate Dehydrogenase, EC 1.1.1.299, 1.1.1.37
   L-malate + NAD+ <=> H+ + NADH + Oxaloacetate  (cytosol)
   Genes: ERR2221170.contigs.RAST.CDS.1239
   Rhea 21435; KEGG R00342; MetaNetX MNXR101439

3. phosphoenolpyruvate carboxykinase, EC 4.1.1.49
   ATP + Oxaloacetate <=> ADP + CO2 + Phosphoenolpyruvate  (cytosol)
   Genes: ERR2221170.contigs.RAST.CDS.2315
   MetaNetX MNXR4383

4. 2-oxoglutarate synthase (rev), EC 1.2.7.3
   CO2 + Reduced ferredoxin + Succinyl-CoA <=> 2-Oxoglutarate + CoA + Oxidized ferredoxin + H+  (cytosol)
   Genes: ERR2221170.contigs.RAST.CDS.428 or ERR2221170.contigs.RAST.CDS.429 or ERR2221170.contigs.RAST.CDS.427
   MetaNetX MNXR84838

5. succinate dehyrdogenase, EC 1.3.99.1
   FADH2 + Ubiquinone-8 <=> FAD + Ubiquinol-8  (cytosol)
   MetaNetX MNXR84240

6. fumarate reductase, EC 1.3.99.1
   Fumarate + Menaquinol 8 => Menaquinone 8 + Succinate  (cytosol)
   MetaNetX MNXR26704

7. succinate dehydrogenase, EC 1.3.5.2
   FAD + Succinate <=> FADH2 + Fumarate  (cytosol)
   MetaNetX MNXR82874

8. fumarate reductase, EC 1.3.99.1
   2-Demethylmenaquinol 8 + Fumarate => 2-Demethylmenaquinone 8 + Succinate  (cytosol)
   MetaNetX MNXR69006

9. succinate dehydrogenase (irreversible), EC 1.3.5.2
   Ubiquinone-8 + Succinate => Fumarate + Ubiquinol-8  (cytosol)
   MetaNetX MNXR69008

10. fumarate reductase, EC 1.3.99.1
   Fumarate + Ubiquinol-8 => Ubiquinone-8 + Succinate  (cytosol)

11. Fumarase, EC 4.2.1.2
   Fumarate + H2O <=> L-malate  (cytosol)
   Genes: ERR2221170.contigs.RAST.CDS.1444 or ERR2221170.contigs.RAST.CDS.1443
   Rhea 12463; KEGG R01082; MetaNetX MNXR99705